Pathway: Degradation of aromatic compounds - Cytobacillus kochii
KEGG pathway bko01220
Organism: Cytobacillus kochii (Prokaryotes > Bacteria > Bacilli > Cytobacillus)
Genes are placed on KEGG's reference pathway by orthology. The organism may not use every step.
Class: Pathway map

[Trans-cinnamate degradation, trans-cinnamate => acetyl-CoA (module M00545, partly present)]
(1) trans-Cinnamate => cis-3-(3-Carboxyethenyl)-3,5-cyclohexadiene-1,2-diol. Reaction R06783. No gene is listed for this step.
(2) cis-3-(3-Carboxyethenyl)-3,5-cyclohexadiene-1,2-diol => trans-2,3-Dihydroxycinnamate. Reaction R06785. No gene is listed for this step.
(3) From the substrate of step 1: trans-Cinnamate => trans-3-Hydroxycinnamate. Reaction R06781. No gene is listed for this step.
(4) trans-3-Hydroxycinnamate => trans-2,3-Dihydroxycinnamate. Reaction R06787. No gene is listed for this step.
(5) trans-2,3-Dihydroxycinnamate => 2-Hydroxy-6-ketononatrienedioate. trans-2,3-Dihydroxycinnamate + Oxygen <=> 2-Hydroxy-6-ketononatrienedioate (R06788, EC 1.13.11.16). Catalysed by 2,3-dihydroxyphenylpropionate 1,2-dioxygenase: CKF48_07575.
(6) 2-Hydroxy-6-ketononatrienedioate => 2-Hydroxy-2,4-pentadienoate. 2-Hydroxy-6-ketononatrienedioate + H2O <=> 2-Hydroxy-2,4-pentadienoate + Fumarate (R06789, EC 3.7.1.14). Catalysed by 2-hydroxy-6-oxonona-2,4-dienedioate hydrolase: CKF48_07570, CKF48_08575.
(7) 2-Hydroxy-2,4-pentadienoate => 4-Hydroxy-2-oxopentanoate. 2-Hydroxy-2,4-pentadienoate + H2O <=> 4-Hydroxy-2-oxopentanoate (R02601, EC 4.2.1.80). Catalysed by 2-keto-4-pentenoate hydratase: CKF48_07565, CKF48_08570.
(8) 4-Hydroxy-2-oxopentanoate => Acetaldehyde. Acetaldehyde + Pyruvate <=> 4-Hydroxy-2-oxopentanoate (R00750, EC 4.1.3.39). Catalysed by 4-hydroxy 2-oxovalerate aldolase: dmpG (CKF48_08550).
(9) Acetaldehyde => Acetyl-CoA. Acetaldehyde + CoA + NAD+ <=> Acetyl-CoA + NADH + H+ (R00228, EC 1.2.1.10). Catalysed by acetaldehyde dehydrogenase: CKF48_08555.

[Homoprotocatechuate degradation, homoprotocatechuate => 2-oxohept-3-enedioate (module M00533, partly present)]
(1) 3,4-Dihydroxyphenylacetate => 2-Hydroxy-5-carboxymethylmuconate semialdehyde. Reaction R03303. No gene is listed for this step.
(2) 2-Hydroxy-5-carboxymethylmuconate semialdehyde => 5-Carboxymethyl-2-hydroxymuconate. 2-Hydroxy-5-carboxymethylmuconate semialdehyde + NAD+ + H2O <=> 5-Carboxymethyl-2-hydroxymuconate + NADH + H+ (R04418, EC 1.2.1.60). Catalysed by 5-carboxymethyl-2-hydroxymuconic-semialdehyde dehydrogenase: hpaE (CKF48_12860).
(3) 5-Carboxymethyl-2-hydroxymuconate <=> 5-Carboxy-2-oxohept-3-enedioate (R04379, EC 5.3.3.10). Catalysed by 5-carboxymethyl-2-hydroxymuconate isomerase: CKF48_12835.
(4) 5-Carboxy-2-oxohept-3-enedioate => 2-Hydroxyhepta-2,4-dienedioate. 5-Carboxy-2-oxohept-3-enedioate <=> 2-Hydroxyhepta-2,4-dienedioate + CO2 (R04380, EC 4.1.1.68). Catalysed by 5-oxopent-3-ene-1,2,5-tricarboxylate decarboxylase / 2-hydroxyhepta-2,4-diene-1,7-dioate isomerase: CKF48_12840, CKF48_12845.
(5) 2-Hydroxyhepta-2,4-dienedioate => 2-Oxohept-3-enedioate. 2-Oxohept-3-enedioate <=> 2-Hydroxyhepta-2,4-dienedioate (R04134, EC 5.3.3.-). Catalysed by 5-oxopent-3-ene-1,2,5-tricarboxylate decarboxylase / 2-hydroxyhepta-2,4-diene-1,7-dioate isomerase: CKF48_12840, CKF48_12845.

[Further reactions]
Catechol => 2-Hydroxymuconate semialdehyde. Catechol + Oxygen <=> 2-Hydroxymuconate semialdehyde (R00816, EC 1.13.11.2). Catalysed by catechol 2,3-dioxygenase: CKF48_08235.
2-Hydroxymuconate <=> gamma-Oxalocrotonate (R03966, EC 5.3.2.6). Catalysed by 4-oxalocrotonate tautomerase: CKF48_12030.
4-Methylcatechol => 2-Hydroxy-5-methyl-cis,cis-muconic semialdehyde. 4-Methylcatechol + Oxygen <=> 2-Hydroxy-5-methyl-cis,cis-muconic semialdehyde (R05295, EC 1.13.11.2). Catalysed by catechol 2,3-dioxygenase: CKF48_08235.
2-Hydroxy-5-methyl-cis,cis-muconate <=> 2-Oxo-5-methyl-cis-muconate (R05389, EC 5.3.2.6). Catalysed by 4-oxalocrotonate tautomerase: CKF48_12030.
Biphenyl => cis-2,3-Dihydro-2,3-dihydroxybiphenyl. Biphenyl + Oxygen + NADH + H+ <=> cis-2,3-Dihydro-2,3-dihydroxybiphenyl + NAD+ (R05263, EC 1.14.12.18). Catalysed by biphenyl 2,3-dioxygenase ferredoxin component: CKF48_07590.
Biphenyl => cis-2,3-Dihydro-2,3-dihydroxybiphenyl. Biphenyl + Oxygen + NADPH + H+ <=> cis-2,3-Dihydro-2,3-dihydroxybiphenyl + NADP+ (R05264, EC 1.14.12.18). Catalysed by biphenyl 2,3-dioxygenase ferredoxin component: CKF48_07590.
cis-2,3-Dihydro-2,3-dihydroxybiphenyl => Biphenyl-2,3-diol. cis-2,3-Dihydro-2,3-dihydroxybiphenyl + NAD+ <=> Biphenyl-2,3-diol + NADH + H+ (R05239, EC 1.3.1.56). Catalysed by cis-2,3-dihydrobiphenyl-2,3-diol dehydrogenase: CKF48_07585.
4-Chlorobiphenyl => cis-2,3-Dihydro-2,3-dihydroxy-4'-chlorobiphenyl. 4-Chlorobiphenyl + Oxygen + NADH + H+ <=> cis-2,3-Dihydro-2,3-dihydroxy-4'-chlorobiphenyl + NAD+ (R05261, EC 1.14.12.18). Catalysed by biphenyl 2,3-dioxygenase ferredoxin component: CKF48_07590.
4-Chlorobiphenyl => cis-2,3-Dihydro-2,3-dihydroxy-4'-chlorobiphenyl. 4-Chlorobiphenyl + Oxygen + NADPH + H+ <=> cis-2,3-Dihydro-2,3-dihydroxy-4'-chlorobiphenyl + NADP+ (R05262, EC 1.14.12.18). Catalysed by biphenyl 2,3-dioxygenase ferredoxin component: CKF48_07590.
cis-2,3-Dihydro-2,3-dihydroxy-4'-chlorobiphenyl => 2,3-Dihydroxy-4'-chlorobiphenyl. cis-2,3-Dihydro-2,3-dihydroxy-4'-chlorobiphenyl + NAD+ <=> 2,3-Dihydroxy-4'-chlorobiphenyl + NADH + H+ (R05241, EC 1.3.1.56). Catalysed by cis-2,3-dihydrobiphenyl-2,3-diol dehydrogenase: CKF48_07585.
cis,cis-Muconate <=> (S)-5-Oxo-2,5-dihydrofuran-2-acetate (R06989, EC 5.5.1.1). Catalysed by muconate cycloisomerase: CKF48_05525.
2-Hydroxycyclohexane-1-carbonyl-CoA => 2-Oxocyclohexane-1-carbonyl-CoA. 2-Hydroxycyclohexane-1-carbonyl-CoA + NAD+ <=> 2-Oxocyclohexane-1-carbonyl-CoA + NADH + H+ (R05582, EC 1.1.1.-). Catalysed by 2-hydroxycyclohexanecarboxyl-CoA dehydrogenase: CKF48_22840.
Succinate + 2-Hydroxy-2,4-pentadienoate => 2-Hydroxy-6-oxonona-2,4-diene-1,9-dioate. 2-Hydroxy-2,4-pentadienoate + Succinate <=> 2-Hydroxy-6-oxonona-2,4-diene-1,9-dioate + H2O (R02603, EC 3.7.1.14). Catalysed by 2-hydroxy-6-oxonona-2,4-dienedioate hydrolase: CKF48_07570, CKF48_08575.
3-Methyl-cis,cis-hexadienedioate <=> 3-Methylmuconolactone (R09229, EC 5.5.1.1). Catalysed by muconate cycloisomerase: CKF48_05525.
2,3-Dihydroxytoluene => 2-Hydroxy-6-keto-2,4-heptadienoate. 2,3-Dihydroxytoluene + Oxygen <=> 2-Hydroxy-6-keto-2,4-heptadienoate (R04089, EC 1.13.11.2). Catalysed by catechol 2,3-dioxygenase: CKF48_08235.
4-Hydroxyphenylacetate => 3,4-Dihydroxyphenylacetate. 4-Hydroxyphenylacetate + Oxygen + NADH + H+ <=> 3,4-Dihydroxyphenylacetate + NAD+ + H2O (R02698, EC 1.14.14.9). Catalysed by 4-hydroxyphenylacetate 3-monooxygenase: CKF48_02440, hpaB (CKF48_12865).
3-Vinylcatechol => 2-Hydroxy-6-oxoocta-2,4,7-trienoate. 3-Vinylcatechol + Oxygen <=> 2-Hydroxy-6-oxoocta-2,4,7-trienoate (R05404, EC 1.13.11.2). Catalysed by catechol 2,3-dioxygenase: CKF48_08235.
1,1-Dichloro-2,2-bis(4-chlorophenyl)ethylene => cis-3-[2,2-Dichloro-1-(4-chlorophenyl)vinyl]-6-chlorocyclohexa-3,5-diene-1,2-diol. 1,1-Dichloro-2,2-bis(4-chlorophenyl)ethylene + NADH + H+ + Oxygen <=> cis-3-[2,2-Dichloro-1-(4-chlorophenyl)vinyl]-6-chlorocyclohexa-3,5-diene-1,2-diol + NAD+ (R05475, EC 1.14.12.-). Catalysed by biphenyl 2,3-dioxygenase ferredoxin component: CKF48_07590.
3-(2,3-Dihydroxyphenyl)propanoate => 2-Hydroxy-6-oxonona-2,4-diene-1,9-dioate. 3-(2,3-Dihydroxyphenyl)propanoate + Oxygen <=> 2-Hydroxy-6-oxonona-2,4-diene-1,9-dioate (R04376, EC 1.13.11.16). Catalysed by 2,3-dihydroxyphenylpropionate 1,2-dioxygenase: CKF48_07575.
1-Hydroxymethylnaphthalene => 1-Naphthaldehyde. 1-Hydroxymethylnaphthalene + NAD+ <=> 1-Naphthaldehyde + NADH + H+ (R06917, EC 1.1.1.1). Catalysed by S-(hydroxymethyl)glutathione dehydrogenase / alcohol dehydrogenase: CKF48_06940; alcohol dehydrogenase, propanol-preferring: CKF48_05625, CKF48_21630.
(2-Naphthyl)methanol => 2-Naphthaldehyde. (2-Naphthyl)methanol + NAD+ <=> 2-Naphthaldehyde + NADH + H+ (R06927, EC 1.1.1.1). Catalysed by S-(hydroxymethyl)glutathione dehydrogenase / alcohol dehydrogenase: CKF48_06940; alcohol dehydrogenase, propanol-preferring: CKF48_05625, CKF48_21630.
